# Sulfur metabolism - Salmonella enterica subsp. enterica serovar Enteritidis EC20090135
KEGG pathway sena00920
Organism: Salmonella enterica subsp. enterica serovar Enteritidis EC20090135 (Prokaryotes > Bacteria > Enterobacteria > Salmonella)
The steps and any description are KEGG's general ones. This genome's genes are matched to them by orthology.
Class: Metabolism > Energy metabolism

Assimilatory sulfate reduction, sulfate => H2S (module M00176, complete in this genome):
1. Sulfate <=> Adenylyl sulfate. ATP + Sulfate <=> Diphosphate + Adenylyl sulfate (R00529, EC 2.7.7.4). Catalysed by sulfate adenylyltransferase subunit 1: cysN (AU38_14085); sulfate adenylyltransferase subunit 2: AU38_14090.
2. Adenylyl sulfate => 3'-Phosphoadenylyl sulfate. ATP + Adenylyl sulfate <=> ADP + 3'-Phosphoadenylyl sulfate (R00509, EC 2.7.1.25). Catalysed by adenylylsulfate kinase: AU38_14080.
3. 3'-Phosphoadenylyl sulfate => Sulfite. Thioredoxin + 3'-Phosphoadenylyl sulfate <=> Thioredoxin disulfide + Sulfite + Adenosine 3',5'-bisphosphate (R02021, EC 1.8.4.8). Catalysed by phosphoadenosine phosphosulfate reductase: AU38_14145.
4. Sulfite <=> Hydrogen sulfide. Hydrogen sulfide + 3 NADP+ + 3 H2O <=> Sulfite + 3 NADPH + 3 H+ (R00858, EC 1.8.1.2). Catalysed by sulfite reductase (NADPH) flavoprotein alpha-component: cysJ (AU38_14155); sulfite reductase (NADPH) hemoprotein beta-component: AU38_14150; anaerobic sulfite reductase subunit C: AU38_12820; anaerobic sulfite reductase subunit A: AU38_12810; anaerobic sulfite reductase subunit B: AU38_12815.

Further reactions:
- 3'-Phosphoadenylyl sulfate => Adenylyl sulfate. 3'-Phosphoadenylyl sulfate + H2O <=> Adenylyl sulfate + Orthophosphate (R00508, EC 3.1.3.7). Catalysed by 3'(2'), 5'-bisphosphate nucleotidase: AU38_21550.
- Sulfite <=> Hydrogen sulfide. Sulfite + 3 NADH + 3 H+ <=> Hydrogen sulfide + 3 NAD+ + 3 H2O (R10146). Catalysed by anaerobic sulfite reductase subunit C: AU38_12820; anaerobic sulfite reductase subunit A: AU38_12810; anaerobic sulfite reductase subunit B: AU38_12815.

Other genes on the map:
- AU38_12305: thiosulfate transporter subunit [K02048]
- AU38_19920: sulfate transporter subunit [K23163]
- AU38_12300: sulfate/thiosulfate transporter subunit [K02046]
- cysW (AU38_12295): sulfate/thiosulfate transporter permease subunit [K02047]
- AU38_12290: sulfate/thiosulfate transporter subunit [K02045; EC 7.3.2.3]

Modules complete in this genome:
- Cysteine biosynthesis, serine => cysteine (M00021)
- Assimilatory sulfate reduction, sulfate => H2S (M00176)
